# D-Amino acid metabolism - Pseudomonas chlororaphis PCL1606
KEGG pathway pcz00470
Organism: Pseudomonas chlororaphis PCL1606 (Prokaryotes > Bacteria > other Gammaproteobacteria > Pseudomonas)
Derived from the reference map by orthology, which does not show that the pathway is active here.
Only part of this genome's gene assignments is listed here.
Class: Metabolism > Metabolism of other amino acids

## D-Arginine racemization, D-arginine => L-arginine (module M00947, complete in this genome)
Step 1: D-Arginine => 5-Guanidino-2-oxopentanoate. D-Arginine + Acceptor + H2O <=> 5-Guanidino-2-oxopentanoate + Ammonia + Reduced acceptor (R11018, EC 1.4.99.6). Catalysed by D-arginine dehydrogenase: PCL1606_50600.
Step 2: 5-Guanidino-2-oxopentanoate => L-Arginine. 5-Guanidino-2-oxopentanoate + NADH + H+ + Ammonia <=> L-Arginine + NAD+ + H2O (R11031, EC 1.4.1.25). Catalysed by L-arginine dehydrogenase: PCL1606_50590. Alternatively: 5-Guanidino-2-oxopentanoate + NADPH + H+ + Ammonia <=> L-Arginine + NADP+ + H2O (R11032, EC 1.4.1.25). Catalysed by L-arginine dehydrogenase: PCL1606_50590.

## Hydroxyproline degradation, trans-4-hydroxy-L-proline => 2-oxoglutarate (module M00948, partly present)
Step 1: Hydroxyproline <=> cis-4-Hydroxy-D-proline (R03296, EC 5.1.1.8). Catalysed by 4-hydroxyproline epimerase: PCL1606_46990.
Step 2: cis-4-Hydroxy-D-proline => 1-Pyrroline-4-hydroxy-2-carboxylate. cis-4-Hydroxy-D-proline + Acceptor <=> 1-Pyrroline-4-hydroxy-2-carboxylate + Reduced acceptor (R11428, EC 1.5.99.-). Catalysed by D-hydroxyproline dehydrogenase subunit beta: PCL1606_47000.
Step 3: 1-Pyrroline-4-hydroxy-2-carboxylate => 2,5-Dioxopentanoate. 1-Pyrroline-4-hydroxy-2-carboxylate + H2O <=> 2,5-Dioxopentanoate + Ammonia (R02280, EC 3.5.4.22). Catalysed by 1-pyrroline-4-hydroxy-2-carboxylate deaminase: PCL1606_46980.
Step 4: 2,5-Dioxopentanoate => 2-Oxoglutarate. 2,5-Dioxopentanoate + NADP+ + H2O <=> 2-Oxoglutarate + NADPH + H+ (R00264, EC 1.2.1.26). Catalysed by 2,5-dioxopentanoate dehydrogenase: PCL1606_45930, PCL1606_46960.

## Further reactions
L-Arginine <=> D-Arginine (R00567, EC 5.1.1.10). Catalysed by amino-acid racemase: PCL1606_32690.
L-Alanine <=> D-Alanine (R00401, EC 5.1.1.1). Catalysed by alanine racemase: PCL1606_01630.
D-Alanine => D-Alanyl-D-alanine. ATP + 2 D-Alanine <=> ADP + Orthophosphate + D-Alanyl-D-alanine (R01150, EC 6.3.2.4). Catalysed by D-alanine-D-alanine ligase: PCL1606_10670, PCL1606_12080.
L-Glutamine <=> D-Glutamine (R00579, EC 5.1.1.10). Catalysed by amino-acid racemase: PCL1606_32690.
D-Glutamine => D-Glutamate. D-Glutamine + H2O <=> D-Glutamate + Ammonia (R01579, EC 3.5.1.2, 3.5.1.38). Catalysed by glutaminase: PCL1606_31870; glutamin-(asparagin-)ase: PCL1606_39600.
D-Glutamate => UDP-N-acetylmuramoyl-L-alanyl-D-glutamate. ATP + UDP-N-acetylmuramoyl-L-alanine + D-Glutamate <=> ADP + Orthophosphate + UDP-N-acetylmuramoyl-L-alanyl-D-glutamate (R02783, EC 6.3.2.9). Catalysed by UDP-N-acetylmuramoylalanine--D-glutamate ligase: PCL1606_12040.
L-Glutamate <=> D-Glutamate (R00260, EC 5.1.1.3). Catalysed by glutamate racemase: PCL1606_11190.
L-Serine <=> D-Serine (R00589, EC 5.1.1.10). Catalysed by amino-acid racemase: PCL1606_32690.
D-Serine <=> Pyruvate. D-Serine <=> Pyruvate + Ammonia (R00221, EC 4.3.1.18). Catalysed by D-serine dehydratase: PCL1606_25010, PCL1606_37800.
L-Ornithine <=> D-Ornithine (R00672, EC 5.1.1.10). Catalysed by amino-acid racemase: PCL1606_32690.
D-Phenylalanine => Phenylpyruvate. D-Phenylalanine + H2O + Quinone <=> Phenylpyruvate + Ammonia + Hydroquinone (R01374, EC 1.4.5.1). Catalysed by D-amino-acid dehydrogenase: PCL1606_01610, PCL1606_04020.
L-Cysteine <=> D-Cysteine (R00903, EC 5.1.1.10). Catalysed by amino-acid racemase: PCL1606_32690.
D-Cysteine => Pyruvate. D-Cysteine + H2O <=> Hydrogen sulfide + Ammonia + Pyruvate (R01874, EC 4.4.1.15). Catalysed by D-cysteine desulfhydrase: PCL1606_58220.
LL-2,6-Diaminoheptanedioate <=> meso-2,6-Diaminoheptanedioate (R02735, EC 5.1.1.7). Catalysed by diaminopimelate epimerase: PCL1606_02040, PCL1606_22280, PCL1606_36710.
meso-2,6-Diaminoheptanedioate => L-Lysine. meso-2,6-Diaminoheptanedioate <=> L-Lysine + CO2 (R00451, EC 4.1.1.20). Catalysed by diaminopimelate decarboxylase: PCL1606_02050, PCL1606_28850, PCL1606_38410.
L-Lysine <=> D-Lysine (R00460, EC 5.1.1.10). Catalysed by amino-acid racemase: PCL1606_32690.

## Modules complete in this genome
D-Arginine racemization, D-arginine => L-arginine (M00947)
